Lreu_LR6 (Lactobacillus_reuteri_MM41A_GEM): Methionine Metabolism
Organism: Limosilactobacillus reuteri
15 reactions and 17 genes.
The model file names no subsystems; reactions are grouped by the subsystem or pathway that their identifiers have in BiGG, VMH, KEGG or MetaCyc, so a group may be only a fragment of its pathway.

1. Methionine transaminase (ARAT), EC 2.6.1.5, 2.6.1.57
   4-Methylthio-2-oxobutanoate + L-Glutamate <-> 2-Oxoglutarate + H+ + L-Methionine  (cytosol)
   Genes: DKZ32_10510
   Rhea 25796, 25797; KEGG R07396; MetaNetX MNXR95923

2. Methionine adenosyltransferase (METAT), EC 2.5.1.6
   ATP + H2O + L-Methionine -> S-Adenosyl-L-methionine + Phosphate + Diphosphate  (cytosol)
   Genes: DKZ32_05765
   Rhea 21080, 21081; KEGG R00177; MetaNetX MNXR101407

3. Homocysteine S-methyltransferase (HCYSMT), EC 2.1.1.-, 2.1.1.10
   S-Adenosyl-L-methionine + L-Homocysteine -> S-Adenosyl-L-homocysteine + H+ + L-Methionine  (cytosol)
   Genes: DKZ32_00455
   Rhea 21820, 21821; KEGG R00650; MetaNetX MNXR100577

4. S-adenosylhomocysteine nucleosidase (AHCYSNS), EC 3.2.2.9
   S-Adenosyl-L-homocysteine + H2O -> Adenine + S-Ribosyl-L-homocysteine  (cytosol)
   Genes: DKZ32_00370
   Rhea 17805, 17806; KEGG R00194; MetaNetX MNXR95625

5. S-ribosylhomocysteine cleavage enzyme (RHCCE), EC 4.4.1.21
   S-Ribosyl-L-homocysteine -> 4,5-dihydroxy-2,3-pentanedione + L-Homocysteine  (cytosol)
   Genes: DKZ32_04910
   Rhea 17753, 17754; KEGG R01291; MetaNetX MNXR104026

6. O-Acetyl-L-homoserine acetate-lyase (adding methanethiol) (AHSERL2), EC 2.5.1.49
   O Acetyl L homoserine + Hydrogen sulfide <-> Acetate + H+ + L-Homocysteine  (cytosol)
   Genes: DKZ32_04435

7. Cystathionine beta synthase (CYSTS), EC 4.2.1.22
   L-Homocysteine + L-Serine -> L-Cystathionine + H2O  (cytosol)
   Genes: DKZ32_04785
   Rhea 10112, 10113; KEGG R01290; MetaNetX MNXR97019

8. Cystathionine g lyase (CYSTGL), EC 4.4.1.1
   L-Cystathionine + H2O -> 2-Oxobutanoate + L-Cysteine + Ammonium  (cytosol)
   Genes: lp_3517_missing or DKZ32_04100
   Rhea 14005, 14006; KEGG R01001; MetaNetX MNXR97012

9. O-succinylhomoserine lyase (L-cysteine) (SHSL1), EC 2.5.1.48
   L-Cysteine + O-Succinyl-L-homoserine -> L-Cystathionine + H+ + Succinate  (cytosol)
   Genes: DKZ32_04100
   Rhea 20397, 20398; KEGG R03260; MetaNetX MNXR104380

10. Cystathionine b-lyase (CYSTL), EC 4.4.1.8
   L-Cystathionine + H2O -> L-Homocysteine + Ammonium + Pyruvate  (cytosol)
   Genes: (DKZ32_04100 or lp_3517_missing) or (LAR_RS10090_missing or DKZ32_04100)
   Rhea 13965, 13966; KEGG R01286; MetaNetX MNXR96469

11. Methionine g lyase (METGL), EC 4.4.1.11
   H2O + L-Methionine -> 2-Oxobutanoate + Methanethiol + Ammonium  (cytosol)
   Genes: DKZ32_04100
   Rhea 23800, 23801; KEGG R00654; MetaNetX MNXR101474

12. Homoserine O trans acetylase (HSERTA), EC 2.3.1.31
   Acetyl-CoA + L-Homoserine <-> O Acetyl L homoserine + CoA  (cytosol)
   Genes: DKZ32_08615
   Rhea 13701, 13702; KEGG R01776; MetaNetX MNXR100736

13. Homoserine O-succinyltransferase (HSST), EC 2.3.1.46
   L-Homoserine + Succinyl-CoA -> CoA + O-Succinyl-L-homoserine  (cytosol)
   Genes: DKZ32_08615
   Rhea 22008, 22009; KEGG R01777; MetaNetX MNXR100741

14. L-methionine-S-oxide reductase (METSOXR1), EC 1.8.4.11, 1.8.4.13, 1.8.4.14
   L-Methionine Sulfoxide + Reduced thioredoxin -> H2O + L-Methionine + Oxidized thioredoxin  (cytosol)
   Genes: (b3551_missing and b2582_missing) or (b2582_missing and DKZ32_07265) or (b3781_missing and DKZ32_07265) or (b3551_missing and b3781_missing)
   KEGG R02025, R07606; MetaNetX MNXR101484

15. L-methionine-R-sulfoxide reductase (METSOXR2), EC 1.8.4.11, 1.8.4.13, 1.8.4.14
   L-methionine-R-sulfoxide + Reduced thioredoxin -> H2O + L-Methionine + Oxidized thioredoxin  (cytosol)
   Genes: (b1832_missing and b3781_missing) or (b2582_missing and DKZ32_05035) or (b3781_missing and DKZ32_05035) or (b1832_missing and b2582_missing)
   KEGG R02025, R07606; MetaNetX MNXR101484

Genes: DKZ32_00370, DKZ32_04435, DKZ32_10510, lp_3517_missing, DKZ32_04100, LAR_RS10090_missing, DKZ32_04785, DKZ32_00455, DKZ32_08615, DKZ32_05765, b3551_missing, b2582_missing, DKZ32_07265, b3781_missing, b1832_missing, DKZ32_05035, DKZ32_04910